Path2Models BMID000000140570: Arachidonic acid metabolism
Organism: Sphingobium japonicum (strain NBRC 101211 / UT26S)
4 reactions and 8 genes.
The model assigns no subsystems; reactions are grouped by the KEGG pathway of their KEGG reaction, so a group may be only a fragment of its pathway. Arrows are two-way because the pipeline did not curate directions.

- 15(S)-HPETE(1-) + 2 glutathione <-> glutathione disulfide(2-) + H2O + 15(S)-HETE(1-) in the intracellular. Glutathione: 15-HPETE oxidoreductase (EC 1.11.1.9), encoded by SJA_C1_23060.
- 2 glutathione + 5(S)-HPTE <-> glutathione disulfide(2-) + H2O + 5-hydroxy-6E,8Z,11Z,14Z-icosatetraenoate in the intracellular. Glutathione: 5-HPETE oxidoreductase (EC 1.11.1.9), encoded by SJA_C1_23060.
- H(+) + an L-amino acid + leukotriene C4 <-> 5-L-glutamyl amino acid + leukotriene D4 in the intracellular. (5-Glutamyl)-peptide:amino-acid 5-glutamyltransferase (EC 2.3.2.2), encoded by SJA_C1_34040 or SJA_C2_01780 or SJA_C2_01800 or MetaCyc_GHEL_3769_MONOMER or MetaCyc_GHEL_3771_MONOMER or MetaCyc_GHEL_3460_MONOMER.
- H2O + leukotriene D4 <-> leukotriene E4(1-) + glycine in the intracellular. R05055 (EC 2.3.2.-, 2.3.2.2, 3.4.13.19, 3.4.14.6), encoded by MetaCyc_GHEL_2156_MONOMER.

Genes: SJA_C1_23060, SJA_C1_34040, SJA_C2_01780, SJA_C2_01800, MetaCyc_GHEL_3769_MONOMER, MetaCyc_GHEL_3771_MONOMER, MetaCyc_GHEL_3460_MONOMER, MetaCyc_GHEL_2156_MONOMER